Thiamine metabolism in an organism or community that the file does not name
Subsystem of bin66.mdl (vicru93/Community-scale-metabolic-modelling-in-AD), a genome-scale metabolic model of an organism or community that the file does not name. It holds 4 reactions and 8 genes.
The model file names no subsystems; reactions are grouped by the subsystem or pathway that their identifiers have in BiGG, VMH, KEGG or MetaCyc, so a group may be only a fragment of its pathway.

reaction | equation | compartment | EC | gene rule | PMID
ATP:4-amino-5-hydroxymethyl-2-methylpyrimidine 5-phosphotransferase | ATP + Toxopyrimidine → ADP + H+ + 4-Amino-5-phosphomethyl-2-methylpyrimidine | cytosol | 2.7.1.49 | A12_bin66_Anotacion_Arquea.CDS.1830 and A12_bin66_Anotacion_Arquea.CDS.1830_mRNA | -
ATP:4-amino-2-methyl-5-phosphomethylpyrimidine phosphotransferase | ATP + H+ + 4-Amino-5-phosphomethyl-2-methylpyrimidine → ADP + 4-Amino-2-methyl-5-diphosphomethylpyrimidine | cytosol | 2.7.4.7 | A12_bin66_Anotacion_Arquea.CDS.1830 and A12_bin66_Anotacion_Arquea.CDS.1830_mRNA | -
ATP:thiamin-phosphate phosphotransferase | ATP + H+ + Thiamine phosphate → ADP + TPP | cytosol | 2.7.4.16 | A12_bin66_Anotacion_Arquea.CDS.611 and A12_bin66_Anotacion_Arquea.CDS.611_mRNA | -
thiC (gene name) | S-Adenosyl-L-methionine + AIR → Formate + L-Methionine + H+ + CO + 4-Amino-5-phosphomethyl-2-methylpyrimidine + 5'-Deoxyadenosine | cytosol | 4.1.99.17 | A12_bin66_Anotacion_Arquea.CDS.2094_mRNA and A12_bin66_Anotacion_Arquea.CDS.564 and A12_bin66_Anotacion_Arquea.CDS.2094 and A12_bin66_Anotacion_Arquea.CDS.564_mRNA | -